Pathway: Fatty acid metabolism - Mycobacterium ostraviense
KEGG pathway mot01212
Organism: Mycobacterium ostraviense (Prokaryotes > Bacteria > Actinomycetota > Mycobacterium)
Genes are placed on KEGG's reference pathway by orthology. The organism may not use every step.
Only part of this genome's gene assignments is listed here.
Class: Pathway map

beta-Oxidation (module M00087, complete in this genome):
1) Palmitoyl-CoA => trans-Hexadec-2-enoyl-CoA. Palmitoyl-CoA + FAD <=> trans-Hexadec-2-enoyl-CoA + FADH2 (R01279, EC 1.3.8.7). Catalysed by acyl-CoA dehydrogenase: LTS72_01575, LTS72_02530, LTS72_06900, LTS72_11070, LTS72_17930, LTS72_17995, LTS72_22080, LTS72_23530, LTS72_24025, LTS72_24220, LTS72_24740, LTS72_24970, LTS72_26260.
2) trans-Hexadec-2-enoyl-CoA <=> (S)-3-Hydroxyhexadecanoyl-CoA. (S)-3-Hydroxyhexadecanoyl-CoA <=> trans-Hexadec-2-enoyl-CoA + H2O (R04738, EC 4.2.1.17). Catalysed by enoyl-CoA hydratase: LTS72_03200, LTS72_12965, LTS72_16845; 3-hydroxyacyl-CoA dehydrogenase / enoyl-CoA hydratase / 3-hydroxybutyryl-CoA epimerase: LTS72_01920.
3) (S)-3-Hydroxyhexadecanoyl-CoA <=> 3-Oxopalmitoyl-CoA. (S)-3-Hydroxyhexadecanoyl-CoA + NAD+ <=> 3-Oxopalmitoyl-CoA + NADH + H+ (R04737, EC 1.1.1.35). Catalysed by 3-hydroxyacyl-CoA dehydrogenase / enoyl-CoA hydratase / 3-hydroxybutyryl-CoA epimerase: LTS72_01920.
4) 3-Oxopalmitoyl-CoA <=> Tetradecanoyl-CoA + Acetyl-CoA. Tetradecanoyl-CoA + Acetyl-CoA <=> CoA + 3-Oxopalmitoyl-CoA (R03991, EC 2.3.1.16). Catalysed by acetyl-CoA acyltransferase: LTS72_27985, LTS72_28060, LTS72_01580, LTS72_03695, LTS72_15150.
5) Tetradecanoyl-CoA => trans-Tetradec-2-enoyl-CoA. Tetradecanoyl-CoA + FAD <=> trans-Tetradec-2-enoyl-CoA + FADH2 (R03990, EC 1.3.8.7). Catalysed by acyl-CoA dehydrogenase: LTS72_01575, LTS72_02530, LTS72_06900, LTS72_11070, LTS72_17930, LTS72_17995, LTS72_22080, LTS72_23530, LTS72_24025, LTS72_24220, LTS72_24740, LTS72_24970, LTS72_26260.
6) trans-Tetradec-2-enoyl-CoA <=> (S)-3-Hydroxytetradecanoyl-CoA. (S)-3-Hydroxytetradecanoyl-CoA <=> trans-Tetradec-2-enoyl-CoA + H2O (R04740, EC 4.2.1.17). Catalysed by enoyl-CoA hydratase: LTS72_03200, LTS72_12965, LTS72_16845; 3-hydroxyacyl-CoA dehydrogenase / enoyl-CoA hydratase / 3-hydroxybutyryl-CoA epimerase: LTS72_01920.
7) (S)-3-Hydroxytetradecanoyl-CoA <=> 3-Oxotetradecanoyl-CoA. (S)-3-Hydroxytetradecanoyl-CoA + NAD+ <=> 3-Oxotetradecanoyl-CoA + NADH (R04739, EC 1.1.1.35). Catalysed by 3-hydroxyacyl-CoA dehydrogenase / enoyl-CoA hydratase / 3-hydroxybutyryl-CoA epimerase: LTS72_01920.
8) 3-Oxotetradecanoyl-CoA <=> Lauroyl-CoA + Acetyl-CoA. Lauroyl-CoA + Acetyl-CoA <=> CoA + 3-Oxotetradecanoyl-CoA (R03858, EC 2.3.1.16). Catalysed by acetyl-CoA acyltransferase: LTS72_27985, LTS72_28060, LTS72_01580, LTS72_03695, LTS72_15150.
9) Lauroyl-CoA => 2-trans-Dodecenoyl-CoA. Lauroyl-CoA + FAD <=> 2-trans-Dodecenoyl-CoA + FADH2 (R03857, EC 1.3.8.7). Catalysed by acyl-CoA dehydrogenase: LTS72_01575, LTS72_02530, LTS72_06900, LTS72_11070, LTS72_17930, LTS72_17995, LTS72_22080, LTS72_23530, LTS72_24025, LTS72_24220, LTS72_24740, LTS72_24970, LTS72_26260.
10) 2-trans-Dodecenoyl-CoA <=> (S)-3-Hydroxydodecanoyl-CoA. (S)-3-Hydroxydodecanoyl-CoA <=> 2-trans-Dodecenoyl-CoA + H2O (R04170, EC 4.2.1.17). Catalysed by enoyl-CoA hydratase: LTS72_03200, LTS72_12965, LTS72_16845; 3-hydroxyacyl-CoA dehydrogenase / enoyl-CoA hydratase / 3-hydroxybutyryl-CoA epimerase: LTS72_01920.
11) (S)-3-Hydroxydodecanoyl-CoA <=> 3-Oxododecanoyl-CoA. (S)-3-Hydroxydodecanoyl-CoA + NAD+ <=> 3-Oxododecanoyl-CoA + NADH + H+ (R04741, EC 1.1.1.35). Catalysed by 3-hydroxyacyl-CoA dehydrogenase / enoyl-CoA hydratase / 3-hydroxybutyryl-CoA epimerase: LTS72_01920.
12) 3-Oxododecanoyl-CoA <=> Decanoyl-CoA + Acetyl-CoA. Decanoyl-CoA + Acetyl-CoA <=> CoA + 3-Oxododecanoyl-CoA (R04742, EC 2.3.1.16). Catalysed by acetyl-CoA acyltransferase: LTS72_27985, LTS72_28060, LTS72_01580, LTS72_03695, LTS72_15150.
13) Decanoyl-CoA => trans-Dec-2-enoyl-CoA. Decanoyl-CoA + FAD <=> trans-Dec-2-enoyl-CoA + FADH2 (R04754, EC 1.3.8.7). Catalysed by acyl-CoA dehydrogenase: LTS72_01575, LTS72_02530, LTS72_06900, LTS72_11070, LTS72_17930, LTS72_17995, LTS72_22080, LTS72_23530, LTS72_24025, LTS72_24220, LTS72_24740, LTS72_24970, LTS72_26260.
14) trans-Dec-2-enoyl-CoA <=> (S)-Hydroxydecanoyl-CoA. (S)-Hydroxydecanoyl-CoA <=> trans-Dec-2-enoyl-CoA + H2O (R04744, EC 4.2.1.17). Catalysed by enoyl-CoA hydratase: LTS72_03200, LTS72_12965, LTS72_16845; 3-hydroxyacyl-CoA dehydrogenase / enoyl-CoA hydratase / 3-hydroxybutyryl-CoA epimerase: LTS72_01920.
15) (S)-Hydroxydecanoyl-CoA <=> 3-Oxodecanoyl-CoA. Reaction R04743.
16) 3-Oxodecanoyl-CoA <=> Octanoyl-CoA + Acetyl-CoA. Octanoyl-CoA + Acetyl-CoA <=> CoA + 3-Oxodecanoyl-CoA (R03778, EC 2.3.1.16). Catalysed by acetyl-CoA acyltransferase: LTS72_27985, LTS72_28060, LTS72_01580, LTS72_03695, LTS72_15150.
17) Octanoyl-CoA => trans-Oct-2-enoyl-CoA. Octanoyl-CoA + FAD <=> trans-Oct-2-enoyl-CoA + FADH2 (R03777, EC 1.3.8.7). Catalysed by acyl-CoA dehydrogenase: LTS72_01575, LTS72_02530, LTS72_06900, LTS72_11070, LTS72_17930, LTS72_17995, LTS72_22080, LTS72_23530, LTS72_24025, LTS72_24220, LTS72_24740, LTS72_24970, LTS72_26260.
18) trans-Oct-2-enoyl-CoA <=> (S)-3-Hydroxyoctanoyl-CoA. (S)-3-Hydroxyoctanoyl-CoA <=> trans-Oct-2-enoyl-CoA + H2O (R04746, EC 4.2.1.17). Catalysed by enoyl-CoA hydratase: LTS72_03200, LTS72_12965, LTS72_16845; 3-hydroxyacyl-CoA dehydrogenase / enoyl-CoA hydratase / 3-hydroxybutyryl-CoA epimerase: LTS72_01920.
19) (S)-3-Hydroxyoctanoyl-CoA <=> 3-Oxooctanoyl-CoA. (S)-3-Hydroxyoctanoyl-CoA + NAD+ <=> 3-Oxooctanoyl-CoA + NADH + H+ (R04745, EC 1.1.1.35). Catalysed by 3-hydroxyacyl-CoA dehydrogenase / enoyl-CoA hydratase / 3-hydroxybutyryl-CoA epimerase: LTS72_01920.
20) 3-Oxooctanoyl-CoA <=> Hexanoyl-CoA + Acetyl-CoA. Hexanoyl-CoA + Acetyl-CoA <=> CoA + 3-Oxooctanoyl-CoA (R04747, EC 2.3.1.16). Catalysed by acetyl-CoA acyltransferase: LTS72_27985, LTS72_28060, LTS72_01580, LTS72_03695, LTS72_15150.
21) Hexanoyl-CoA => trans-Hex-2-enoyl-CoA. Hexanoyl-CoA + FAD <=> trans-Hex-2-enoyl-CoA + FADH2 (R04751, EC 1.3.8.7). Catalysed by acyl-CoA dehydrogenase: LTS72_01575, LTS72_02530, LTS72_06900, LTS72_11070, LTS72_17930, LTS72_17995, LTS72_22080, LTS72_23530, LTS72_24025, LTS72_24220, LTS72_24740, LTS72_24970, LTS72_26260.
22) trans-Hex-2-enoyl-CoA <=> (S)-Hydroxyhexanoyl-CoA. (S)-Hydroxyhexanoyl-CoA <=> trans-Hex-2-enoyl-CoA + H2O (R04749, EC 4.2.1.17). Catalysed by enoyl-CoA hydratase: LTS72_03200, LTS72_12965, LTS72_16845; 3-hydroxyacyl-CoA dehydrogenase / enoyl-CoA hydratase / 3-hydroxybutyryl-CoA epimerase: LTS72_01920.
23) (S)-Hydroxyhexanoyl-CoA <=> 3-Oxohexanoyl-CoA. (S)-Hydroxyhexanoyl-CoA + NAD+ <=> 3-Oxohexanoyl-CoA + NADH + H+ (R04748, EC 1.1.1.35). Catalysed by 3-hydroxyacyl-CoA dehydrogenase / enoyl-CoA hydratase / 3-hydroxybutyryl-CoA epimerase: LTS72_01920.
24) 3-Oxohexanoyl-CoA <=> Butanoyl-CoA + Acetyl-CoA. Acetyl-CoA + Butanoyl-CoA <=> CoA + 3-Oxohexanoyl-CoA (R01177, EC 2.3.1.16, 2.3.1.9). Catalysed by acetyl-CoA C-acetyltransferase: LTS72_00055, LTS72_01325, LTS72_01915, LTS72_02225, LTS72_03215, LTS72_04960, LTS72_05115, LTS72_10510, LTS72_23410, LTS72_27985, LTS72_28060; acetyl-CoA acyltransferase: LTS72_27985, LTS72_28060, LTS72_01580, LTS72_03695, LTS72_15150.
25) Butanoyl-CoA <=> Crotonoyl-CoA. Butanoyl-CoA + FAD <=> FADH2 + Crotonoyl-CoA (R01175, EC 1.3.8.7). Catalysed by acyl-CoA dehydrogenase: LTS72_01575, LTS72_02530, LTS72_06900, LTS72_11070, LTS72_17930, LTS72_17995, LTS72_22080, LTS72_23530, LTS72_24025, LTS72_24220, LTS72_24740, LTS72_24970, LTS72_26260.
26) Crotonoyl-CoA <=> (S)-3-Hydroxybutanoyl-CoA. (S)-3-Hydroxybutanoyl-CoA <=> Crotonoyl-CoA + H2O (R03026, EC 4.2.1.17). Catalysed by enoyl-CoA hydratase: LTS72_03200, LTS72_12965, LTS72_16845; 3-hydroxyacyl-CoA dehydrogenase / enoyl-CoA hydratase / 3-hydroxybutyryl-CoA epimerase: LTS72_01920.
27) (S)-3-Hydroxybutanoyl-CoA <=> Acetoacetyl-CoA. (S)-3-Hydroxybutanoyl-CoA + NAD+ <=> Acetoacetyl-CoA + NADH + H+ (R01975, EC 1.1.1.35). Catalysed by 3-hydroxyacyl-CoA dehydrogenase / enoyl-CoA hydratase / 3-hydroxybutyryl-CoA epimerase: LTS72_01920.
28) Acetoacetyl-CoA <=> Acetyl-CoA. 2 Acetyl-CoA <=> CoA + Acetoacetyl-CoA (R00238, EC 2.3.1.16, 2.3.1.9). Catalysed by acetyl-CoA C-acetyltransferase: LTS72_00055, LTS72_01325, LTS72_01915, LTS72_02225, LTS72_03215, LTS72_04960, LTS72_05115, LTS72_10510, LTS72_23410, LTS72_27985, LTS72_28060; acetyl-CoA acyltransferase: LTS72_27985, LTS72_28060, LTS72_01580, LTS72_03695, LTS72_15150.

Further reactions:
* Acetoacetyl-[acp] => (3R)-3-Hydroxybutanoyl-[acyl-carrier protein]. (3R)-3-Hydroxybutanoyl-[acyl-carrier protein] + NADP+ <=> Acetoacetyl-[acp] + NADPH + H+ (R04533, EC 1.1.1.100). Catalysed by 3-oxoacyl-[acyl-carrier protein] reductase: LTS72_01495, LTS72_23415.
* 3-Oxohexanoyl-[acp] => (3R)-3-Hydroxyhexanoyl-[acyl-carrier protein]. (3R)-3-Hydroxyhexanoyl-[acyl-carrier protein] + NADP+ <=> 3-Oxohexanoyl-[acp] + NADPH + H+ (R04953, EC 1.1.1.100). Catalysed by 3-oxoacyl-[acyl-carrier protein] reductase: LTS72_01495, LTS72_23415.
* 3-Oxooctanoyl-[acp] => (3R)-3-Hydroxyoctanoyl-[acyl-carrier protein]. (3R)-3-Hydroxyoctanoyl-[acyl-carrier protein] + NADP+ <=> 3-Oxooctanoyl-[acp] + NADPH + H+ (R04536, EC 1.1.1.100). Catalysed by 3-oxoacyl-[acyl-carrier protein] reductase: LTS72_01495, LTS72_23415.
* 3-Oxodecanoyl-[acp] => (3R)-3-Hydroxydecanoyl-[acyl-carrier protein]. (3R)-3-Hydroxydecanoyl-[acyl-carrier protein] + NADP+ <=> 3-Oxodecanoyl-[acp] + NADPH (R04534, EC 1.1.1.100). Catalysed by 3-oxoacyl-[acyl-carrier protein] reductase: LTS72_01495, LTS72_23415.
* 3-Oxododecanoyl-[acp] => (3R)-3-Hydroxydodecanoyl-[acyl-carrier protein]. (3R)-3-Hydroxydodecanoyl-[acyl-carrier protein] + NADP+ <=> 3-Oxododecanoyl-[acp] + NADPH + H+ (R04964, EC 1.1.1.100). Catalysed by 3-oxoacyl-[acyl-carrier protein] reductase: LTS72_01495, LTS72_23415.
* 3-Oxotetradecanoyl-[acp] => (3R)-3-Hydroxytetradecanoyl-[acyl-carrier protein]. (3R)-3-Hydroxytetradecanoyl-[acyl-carrier protein] + NADP+ <=> 3-Oxotetradecanoyl-[acp] + NADPH + H+ (R04566, EC 1.1.1.100). Catalysed by 3-oxoacyl-[acyl-carrier protein] reductase: LTS72_01495, LTS72_23415.
* 3-Oxohexadecanoyl-[acp] => (3R)-3-Hydroxypalmitoyl-[acyl-carrier protein]. (3R)-3-Hydroxypalmitoyl-[acyl-carrier protein] + NADP+ <=> 3-Oxohexadecanoyl-[acp] + NADPH + H+ (R04543, EC 1.1.1.100). Catalysed by 3-oxoacyl-[acyl-carrier protein] reductase: LTS72_01495, LTS72_23415.
* Acetyl-CoA => Malonyl-CoA. ATP + Acetyl-CoA + HCO3- <=> ADP + Orthophosphate + Malonyl-CoA (R00742, EC 6.4.1.2). Catalysed by acetyl-CoA carboxylase biotin carboxyl carrier protein: LTS72_18610; acetyl-CoA/propionyl-CoA/long-chain acyl-CoA carboxylase, biotin carboxylase, biotin carboxyl carrier protein: LTS72_19145; acetyl-CoA/propionyl-CoA carboxylase carboxyl transferase subunit: LTS72_07810.
* Malonyl-CoA => Malonyl-[acyl-carrier protein]. Malonyl-CoA + Acyl-carrier protein <=> CoA + Malonyl-[acyl-carrier protein] (R01626, EC 2.3.1.39). Catalysed by [acyl-carrier-protein] S-malonyltransferase: LTS72_07830.
* Hexadecanoic acid => Palmitoyl-CoA. ATP + Hexadecanoic acid + CoA <=> AMP + Palmitoyl-CoA + Diphosphate (R01280, EC 6.2.1.3). Catalysed by long-chain-fatty-acid---CoA ligase: LTS72_08465, LTS72_14165, LTS72_18640, LTS72_26420.
* 3-Oxostearoyl-[acp] => (3R)-3-Hydroxyoctadecanoyl-[acyl-carrier protein]. 3-Oxostearoyl-[acp] + NADPH + H+ <=> (3R)-3-Hydroxyoctadecanoyl-[acyl-carrier protein] + NADP+ (R07763, EC 1.1.1.100). Catalysed by 3-oxoacyl-[acyl-carrier protein] reductase: LTS72_01495, LTS72_23415.

Modules complete in this genome:
* beta-Oxidation, acyl-CoA synthesis (M00086)
* Fatty acid biosynthesis, elongation (M00083)
* beta-Oxidation (M00087)
